Anaplerotic Reactions in Achromobacter xylosoxidans
Subsystem of Achromobacter xylosoxidans AC5204_G1324 (cristalzucsd/Achromobacter_xylosoxidans), a genome-scale metabolic model of Achromobacter xylosoxidans. It holds 8 reactions and 11 genes.
The model file names no subsystems; reactions are grouped by the subsystem or pathway that their identifiers have in BiGG, VMH, KEGG or MetaCyc, so a group may be only a fragment of its pathway.

1. Isocitrate lyase (ICL), EC 4.1.3.1
   Isocitrate → Glyoxylate + Succinate  (cytoplasm)
   Genes: fig|222.462.peg.3848
   Rhea 13248, 13245; KEGG R00479; MetaNetX MNXR100789

2. Malate synthase (MALS), EC 2.3.3.9
   Acetyl-CoA + Glyoxylate + H2O → H+ + L-Malate + Coenzyme A  (cytoplasm)
   Genes: fig|222.462.peg.2111
   Rhea 18181, 18182; KEGG R00472; MetaNetX MNXR101347

3. Malic enzyme (NAD) (ME1), EC 1.1.1.38, 1.1.1.39
   Nicotinamide adenine dinucleotide + L-Malate → Pyruvate + Nicotinamide adenine dinucleotide - reduced + CO2  (cytoplasm)
   Genes: fig|222.462.peg.115 or fig|222.462.peg.5812
   Rhea 12655, 12654; KEGG R00214; MetaNetX MNXR101446

4. Malic enzyme (NADP) (ME2), EC 1.1.1.40
   L-Malate + Nicotinamide adenine dinucleotide phosphate → Nicotinamide adenine dinucleotide phosphate - reduced + Pyruvate + CO2  (cytoplasm)
   Genes: fig|222.462.peg.103 or fig|222.462.peg.3490 or fig|222.462.peg.3301
   Rhea 18255, 18256; KEGG R00216; MetaNetX MNXR101443

5. Inorganic triphosphatase (PPA2), EC 3.6.1.25
   Inorganic triphosphate + H2O → H+ + Phosphate + Diphosphate  (cytoplasm)
   Genes: fig|222.462.peg.3660 or fig|222.462.peg.6209
   Rhea 14158, 14160; KEGG R00138; MetaNetX MNXR103069

6. Inorganic diphosphatase (PPA), EC 3.6.1.1
   Diphosphate + H2O → H+ + 2 Phosphate  (cytoplasm)
   Rhea 24577, 24576; KEGG R00004; MetaNetX MNXR100808

7. Phosphoenolpyruvate carboxykinase (PPCK), EC 4.1.1.49
   ATP + Oxaloacetate → Phosphoenolpyruvate + ADP + CO2  (cytoplasm)
   Genes: fig|222.462.peg.6756
   Rhea 18620, 18618; KEGG R00341; MetaNetX MNXR103099

8. Phosphoenolpyruvate carboxylase (PPC), EC 4.1.1.31
   Phosphoenolpyruvate + H2O + CO2 → H+ + Phosphate + Oxaloacetate  (cytoplasm)
   Genes: fig|222.462.peg.2540
   Rhea 23073, 23072; KEGG R00345; MetaNetX MNXR103096

Genes: fig|222.462.peg.6756, fig|222.462.peg.115, fig|222.462.peg.5812, fig|222.462.peg.3848, fig|222.462.peg.2540, fig|222.462.peg.2111, fig|222.462.peg.103, fig|222.462.peg.3490, fig|222.462.peg.3301, fig|222.462.peg.3660, fig|222.462.peg.6209